Generated from BioCyc Pathway/Genome Database (Guilouf/Stage_IRISA): PWY-6151, PWY-6153
Organism: Bacillus subtilis subsp. subtilis str. 168
3 reactions and 2 genes.

reaction | equation | compartment | EC | gene rule | PMID
RXN-7605 | S-adenosyl-L-methionine + a demethylated methyl donor => S-adenosyl-L-homocysteine + a methylated methyl donor + H+ | CCO-CYTOSOL | 2.1.1.- | - | -
ADENOSYLHOMOCYSTEINE-NUCLEOSIDASE-RXN: S-Adenosyl-L-homocysteine homocysteinylribohydrolase | S-adenosyl-L-homocysteine + H2O => S-ribosyl-L-homocysteine + adenine | CCO-CYTOSOL | 3.2.2.9 | mtnN | -
RIBOSYLHOMOCYSTEINASE-RXN: S-(5-deoxy-D-ribos-5-yl)-L-homocysteine homocysteine-lyase | S-ribosyl-L-homocysteine => L-homocysteine + autoinducer 2 | CCO-CYTOSOL | 4.4.1.21 | luxS | -